One subsystem of GCA_010669225.1 (dienerlab/2026_strain_course), a genome-scale metabolic model of an organism or community that the file does not name: 4 reactions and 3 genes.

reaction | equation | compartment | EC | gene rule | PMID
diphosphate phosphohydrolase | H2O + PPi → 2 Phosphate + H+ | cytosol | 3.6.1.1 | CP048627_1_534 or CP048627_1_769 | -
Triphosphate phosphohydrolase | H2O + Triphosphate → PPi + Phosphate + H+ | cytosol | 3.6.1.1 | CP048627_1_534 or CP048627_1_769 | -
AMP:diphosphate phospho-D-ribosyltransferase | PRPP + Adenine → PPi + H+ + AMP | cytosol | 2.4.2.8 | CP048627_1_1801 | -
GMP:diphosphate 5-phospho-alpha-D-ribosyltransferase | PRPP + Guanine → PPi + H+ + GMP | cytosol | 2.4.2.22 | CP048627_1_1801 | -

Genes: CP048627_1_534, CP048627_1_769, CP048627_1_1801

Subsystem: glyphosate degradation III